Kineococcus_radiotolerans_SRS30216_SEED_model (yw595/SEED): Exchange and demand reactions
Organism: Kineococcus radiotolerans SRS30216 = ATCC BAA-149
63 reactions.

Boundary reactions, extracellular, both ways: Mg_Mg; BIOT; L-Methionine S-oxide; ocdca; Urea; Thiamin; H+; Taurine; Zn2+; L-Isoleucine; Co2+; Xylose; HYXN; L-Leucine; L-Proline; Choline; Maltose; Ca2+; butanesulfonate; H2O; O2; Glycine; Cu2+; Cd2+; methanesulfonate; Molybdate; CO2; L-Methionine; Hg2+; Sulfate; MOPS; Sulfoacetate; Isethionate; D-Fructose; K+; L-methionine R-oxide; Thyminose; Amylotriose; Spermidine; D-Ribose; Uracil; BET; ethanesulfonate; L-Valine; Cl-; Phosphate; Nitrite; Glycerol; NH3; Maltohexaose; Formate; fe3; D-Methionine; Allantoin; Cytosine; Fe2+; Nitrate; Pb; Mn2+; Ni2+; L-Cysteate; hexanesulfonate.

Boundary reactions, cytosol, both ways: Biomass.